Glycerophospholipid metabolism in Sulfurospirillum cavolei
Subsystem of KBase model GCF_001548055.1, a genome-scale metabolic model of Sulfurospirillum cavolei. It holds 58 reactions and 13 genes.
The model file names no subsystems; reactions are grouped by the subsystem or pathway that their identifiers have in BiGG, VMH, KEGG or MetaCyc, so a group may be only a fragment of its pathway.

reaction | equation | compartment | EC | gene rule | PMID
diacylglycerol kinase (n-C14:1) | ATP + 1,2-Diacyl-sn-glycerol ditetradec-7-enoyl ⇌ ADP + 1,2-ditetradec-7-enoyl-sn-glycerol 3-phosphate | cytosol | 2.7.1.107 | UCH003_RS13260 | -
CDP-diacylglycerol synthetase (n-C14:1) | CTP + 1,2-ditetradec-7-enoyl-sn-glycerol 3-phosphate ⇌ PPi + H+ + CDP-1,2-ditetradec-7-enoylglycerol | cytosol | 2.7.7.41 | UCH003_RS00385 and UCH003_RS06595 | -
Phosphatidylglycerol synthase (n-C14:1) | Glycerol-3-phosphate + CDP-1,2-ditetradec-7-enoylglycerol ⇌ CMP + Phosphatidylglycerophosphate ditetradec-7-enoyl | cytosol | 2.7.8.5 | UCH003_RS06600 and UCH003_RS05835 | -
phosphatidylglycerol phosphate phosphatase (n-C14:1) | H2O + Phosphatidylglycerophosphate ditetradec-7-enoyl → Phosphate + H+ + Phosphatidylglycerol ditetradec-7-enoyl | cytosol | 3.1.3.27 | UCH003_RS03510 | -
Phosphatidylserine syntase (n-C14:1) | L-Serine + CDP-1,2-ditetradec-7-enoylglycerol → CMP + 2 H+ + phosphatidylserine ditetradec-7-enoyl | cytosol | 2.7.8.8 | UCH003_RS03265 | -
Phosphatidylserine decarboxylase (n-C14:1) | 2 H+ + phosphatidylserine ditetradec-7-enoyl ⇌ CO2 + phosphatidylethanolamine ditetradec-7-enoyl | cytosol | 4.1.1.65 | UCH003_RS09535 | -
sn-Glycerol-3-phosphate:NADP+ 2-oxidoreductase | NADP + Glycerol-3-phosphate ⇌ NADPH + H+ + Glycerone-phosphate | cytosol | 1.1.1.94 | UCH003_RS07150 | -
sn-Glycerol-3-phosphate:NAD+ 2-oxidoreductase | NAD + Glycerol-3-phosphate ⇌ NADH + H+ + Glycerone-phosphate | cytosol | 1.1.1.8, 1.1.1.94 | UCH003_RS07150 | -
glycerol-3-phosphate acyltransferase (C18:0) | H+ + Glycerol-3-phosphate + Octadecanoyl-ACP → ACP + 1-octadecanoyl-sn-glycerol 3-phosphate | cytosol | 2.3.1.15 | UCH003_RS12585 and UCH003_RS12540 | -
1-octadecanoyl-sn-glycerol 3-phosphate O-acyltransferase (n-C18:0) | 2 H+ + Octadecanoyl-ACP + 1-octadecanoyl-sn-glycerol 3-phosphate → ACP + 1,2-dioctadecanoyl-sn-glycerol 3-phosphate | cytosol | 2.3.1.51 | UCH003_RS05260 and UCH003_RS06590 | -
CDP-diacylglycerol synthetase (n-C18:0) | CTP + 1,2-dioctadecanoyl-sn-glycerol 3-phosphate ⇌ PPi + H+ + CDP-1,2-dioctadecanoylglycerol | cytosol | 2.7.7.41 | UCH003_RS00385 and UCH003_RS06595 | -
Phosphatidylserine syntase (n-C18:0) | L-Serine + CDP-1,2-dioctadecanoylglycerol → CMP + 2 H+ + phosphatidylserine dioctadecanoyl | cytosol | 2.7.8.8 | UCH003_RS03265 | -
Phosphatidylserine decarboxylase (n-C18:0) | 2 H+ + phosphatidylserine dioctadecanoyl ⇌ CO2 + phosphatidylethanolamine dioctadecanoyl | cytosol | 4.1.1.65 | UCH003_RS09535 | -
Phosphatidylglycerol synthase (n-C18:0) | Glycerol-3-phosphate + CDP-1,2-dioctadecanoylglycerol ⇌ CMP + Phosphatidylglycerophosphate dioctadecanoyl | cytosol | 2.7.8.5 | UCH003_RS06600 and UCH003_RS05835 | -
phosphatidylglycerol phosphate phosphatase (n-C18:0) | H2O + Phosphatidylglycerophosphate dioctadecanoyl → Phosphate + H+ + Phosphatidylglycerol dioctadecanoyl | cytosol | 3.1.3.27 | UCH003_RS03510 | -
diacylglycerol kinase (n-C18:0) | ATP + 1,2-Diacyl-sn-glycerol dioctadecanoyl ⇌ ADP + 1,2-dioctadecanoyl-sn-glycerol 3-phosphate | cytosol | 2.7.1.107 | UCH003_RS13260 | -
diacylglycerol kinase (n-C18:1) | ATP + 1,2-Diacyl-sn-glycerol dioctadec-11-enoyl ⇌ ADP + 1,2-dioctadec-11-enoyl-sn-glycerol 3-phosphate | cytosol | 2.7.1.107 | UCH003_RS13260 | -
CDP-diacylglycerol synthetase (n-C18:1) | CTP + 1,2-dioctadec-11-enoyl-sn-glycerol 3-phosphate ⇌ PPi + H+ + CDP-1,2-dioctadec-11-enoylglycerol | cytosol | 2.7.7.41 | UCH003_RS00385 and UCH003_RS06595 | -
Phosphatidylglycerol synthase (n-C18:1) | Glycerol-3-phosphate + CDP-1,2-dioctadec-11-enoylglycerol ⇌ CMP + Phosphatidylglycerophosphate dioctadec-11-enoyl | cytosol | 2.7.8.5 | UCH003_RS06600 and UCH003_RS05835 | -
phosphatidylglycerol phosphate phosphatase (n-C18:1) | H2O + Phosphatidylglycerophosphate dioctadec-11-enoyl → Phosphate + H+ + Phosphatidylglycerol dioctadec-11-enoyl | cytosol | 3.1.3.27 | UCH003_RS03510 | -
Phosphatidylserine syntase (n-C18:1) | L-Serine + CDP-1,2-dioctadec-11-enoylglycerol → CMP + 2 H+ + phosphatidylserine dioctadec-11-enoyl | cytosol | 2.7.8.8 | UCH003_RS03265 | -
Phosphatidylserine decarboxylase (n-C18:1) | 2 H+ + phosphatidylserine dioctadec-11-enoyl ⇌ CO2 + phosphatidylethanolamine dioctadec-11-enoyl | cytosol | 4.1.1.65 | UCH003_RS09535 | -
diacylglycerol kinase (n-C16:0) | ATP + 1,2-Diacyl-sn-glycerol dihexadecanoyl ⇌ ADP + 1,2-dihexadecanoyl-sn-glycerol 3-phosphate | cytosol | 2.7.1.107 | UCH003_RS13260 | -
CDP-diacylglycerol synthetase (n-C16:0) | CTP + 1,2-dihexadecanoyl-sn-glycerol 3-phosphate ⇌ PPi + H+ + CDP-1,2-dihexadecanoylglycerol | cytosol | 2.7.7.41 | UCH003_RS00385 and UCH003_RS06595 | -
Phosphatidylglycerol synthase (n-C16:0) | Glycerol-3-phosphate + CDP-1,2-dihexadecanoylglycerol ⇌ CMP + Phosphatidylglycerophosphate dihexadecanoyl | cytosol | 2.7.8.5 | UCH003_RS06600 and UCH003_RS05835 | -
phosphatidylglycerol phosphate phosphatase (n-C16:0) | H2O + Phosphatidylglycerophosphate dihexadecanoyl → Phosphate + H+ + Phosphatidylglycerol dihexadecanoyl | cytosol | 3.1.3.27 | UCH003_RS03510 | -
Phosphatidylserine syntase (n-C16:0) | L-Serine + CDP-1,2-dihexadecanoylglycerol → CMP + 2 H+ + phosphatidylserine dihexadecanoyl | cytosol | 2.7.8.8 | UCH003_RS03265 | -
Phosphatidylserine decarboxylase (n-C16:0) | 2 H+ + phosphatidylserine dihexadecanoyl ⇌ CO2 + phosphatidylethanolamine dihexadecanoyl | cytosol | 4.1.1.65 | UCH003_RS09535 | -
glycerol-3-phosphate acyltransferase (C12:0) | Glycerol-3-phosphate + Dodecanoyl-ACP → ACP + 1-dodecanoyl-sn-glycerol 3-phosphate | cytosol | 2.3.1.15 | UCH003_RS12585 and UCH003_RS12540 | -
1-tetradecanoyl-sn-glycerol 3-phosphate O-acyltransferase (n-C12:0) | H+ + Dodecanoyl-ACP + 1-dodecanoyl-sn-glycerol 3-phosphate → ACP + 1,2-didodecanoyl-sn-glycerol 3-phosphate | cytosol | 2.3.1.51 | UCH003_RS05260 and UCH003_RS06590 | -
CDP-diacylglycerol synthetase (n-C12:0) | CTP + 1,2-didodecanoyl-sn-glycerol 3-phosphate ⇌ PPi + H+ + CDP-1,2-didodecanoylglycerol | cytosol | 2.7.7.41 | UCH003_RS00385 and UCH003_RS06595 | -
Phosphatidylserine syntase (n-C12:0) | L-Serine + CDP-1,2-didodecanoylglycerol → CMP + 2 H+ + phosphatidylserine didodecanoyl | cytosol | 2.7.8.8 | UCH003_RS03265 | -
Phosphatidylserine decarboxylase (n-C12:0) | 2 H+ + phosphatidylserine didodecanoyl ⇌ CO2 + phosphatidylethanolamine didodecanoyl | cytosol | 4.1.1.65 | UCH003_RS09535 | -
Phosphatidylglycerol synthase (n-C12:0) | Glycerol-3-phosphate + CDP-1,2-didodecanoylglycerol ⇌ CMP + Phosphatidylglycerophosphate didodecanoyl | cytosol | 2.7.8.5 | UCH003_RS06600 and UCH003_RS05835 | -
phosphatidylglycerol phosphate phosphatase (n-C14:0) | H2O + Phosphatidylglycerophosphate didodecanoyl → Phosphate + H+ + Phosphatidylglycerol didodecanoyl | cytosol | 3.1.3.27 | UCH003_RS03510 | -
diacylglycerol kinase (n-C12:0) | ATP + 1,2-Diacyl-sn-glycerol didodecanoyl ⇌ ADP + 1,2-didodecanoyl-sn-glycerol 3-phosphate | cytosol | 2.7.1.107 | UCH003_RS13260 | -
glycerol-3-phosphate acyltransferase (C14:0) | Glycerol-3-phosphate + Myristoyl-ACP → ACP + 1-tetradecanoyl-sn-glycerol 3-phosphate | cytosol | 2.3.1.15 | UCH003_RS12585 and UCH003_RS12540 | -
1-tetradecanoyl-sn-glycerol 3-phosphate O-acyltransferase (n-C14:0) | H+ + Myristoyl-ACP + 1-tetradecanoyl-sn-glycerol 3-phosphate → ACP + 1,2-ditetradecanoyl-sn-glycerol 3-phosphate | cytosol | 2.3.1.51 | UCH003_RS05260 and UCH003_RS06590 | -
CDP-diacylglycerol synthetase (n-C14:0) | CTP + 1,2-ditetradecanoyl-sn-glycerol 3-phosphate ⇌ PPi + H+ + CDP-1,2-ditetradecanoylglycerol | cytosol | 2.7.7.41 | UCH003_RS00385 and UCH003_RS06595 | -
Phosphatidylserine syntase (n-C14:0) | L-Serine + CDP-1,2-ditetradecanoylglycerol → CMP + 2 H+ + phosphatidylserine ditetradecanoyl | cytosol | 2.7.8.8 | UCH003_RS03265 | -
Phosphatidylserine decarboxylase (n-C14:0) | 2 H+ + phosphatidylserine ditetradecanoyl ⇌ CO2 + phosphatidylethanolamine ditetradecanoyl | cytosol | 4.1.1.65 | UCH003_RS09535 | -
Phosphatidylglycerol synthase (n-C14:0) | Glycerol-3-phosphate + CDP-1,2-ditetradecanoylglycerol ⇌ CMP + Phosphatidylglycerophosphate ditetradecanoyl | cytosol | 2.7.8.5 | UCH003_RS06600 and UCH003_RS05835 | -
phosphatidylglycerol phosphate phosphatase (n-C14:0) | H2O + Phosphatidylglycerophosphate ditetradecanoyl → Phosphate + H+ + Phosphatidylglycerol ditetradecanoyl | cytosol | 3.1.3.27 | UCH003_RS03510 | -
diacylglycerol kinase (n-C14:0) | ATP + 1,2-Diacyl-sn-glycerol ditetradecanoyl ⇌ ADP + 1,2-ditetradecanoyl-sn-glycerol 3-phosphate | cytosol | 2.7.1.107 | UCH003_RS13260 | -
glycerol-3-phosphate acyltransferase (C18:1) | 2 H+ + Glycerol-3-phosphate + Octadecenoyl-ACP → ACP + 1-octadec-11-enoyl-sn-glycerol 3-phosphate | cytosol | 2.3.1.15 | UCH003_RS12585 and UCH003_RS12540 | -
1-octadec-7-enoyl-sn-glycerol 3-phosphate O-acyltransferase (n-C18:1) | H+ + Octadecenoyl-ACP + 1-octadec-11-enoyl-sn-glycerol 3-phosphate → ACP + 1,2-dioctadec-11-enoyl-sn-glycerol 3-phosphate | cytosol | 2.3.1.51 | UCH003_RS05260 and UCH003_RS06590 | -
glycerol-3-phosphate acyltransferase (C14:1) | 2 H+ + Glycerol-3-phosphate + Tetradecenoyl-ACP → ACP + 1-tetradec-7-enoyl-sn-glycerol 3-phosphate | cytosol | 2.3.1.15 | UCH003_RS12585 and UCH003_RS12540 | -
1-tetradec-7-enoyl-sn-glycerol 3-phosphate O-acyltransferase (n-C14:1) | H+ + Tetradecenoyl-ACP + 1-tetradec-7-enoyl-sn-glycerol 3-phosphate → ACP + 1,2-ditetradec-7-enoyl-sn-glycerol 3-phosphate | cytosol | 2.3.1.51 | UCH003_RS05260 and UCH003_RS06590 | -
glycerol-3-phosphate acyltransferase (C16:1) | 2 H+ + Glycerol-3-phosphate + Hexadecenoyl-ACP → ACP + 1-hexadec-9-enoyl-sn-glycerol 3-phosphate | cytosol | 2.3.1.15 | UCH003_RS12585 and UCH003_RS12540 | -
1-hexadec-7-enoyl-sn-glycerol 3-phosphate O-acyltransferase (n-C16:1) | H+ + Hexadecenoyl-ACP + 1-hexadec-9-enoyl-sn-glycerol 3-phosphate → ACP + 1,2-dihexadec-9-enoyl-sn-glycerol 3-phosphate | cytosol | 2.3.1.51 | UCH003_RS05260 and UCH003_RS06590 | -
CDP-diacylglycerol synthetase (n-C16:1) | CTP + 1,2-dihexadec-9-enoyl-sn-glycerol 3-phosphate ⇌ PPi + H+ + CDP-1,2-dihexadec-9-enoylglycerol | cytosol | 2.7.7.41 | UCH003_RS00385 and UCH003_RS06595 | -
Phosphatidylserine syntase (n-C16:1) | L-Serine + CDP-1,2-dihexadec-9-enoylglycerol → CMP + 2 H+ + phosphatidylserine dihexadec-9-enoyl | cytosol | 2.7.8.8 | UCH003_RS03265 | -
Phosphatidylserine decarboxylase (n-C16:1) | 2 H+ + phosphatidylserine dihexadec-9-enoyl ⇌ CO2 + phosphatidylethanolamine dihexadec-9enoyl | cytosol | 4.1.1.65 | UCH003_RS09535 | -
Phosphatidylglycerol synthase (n-C16:1) | Glycerol-3-phosphate + CDP-1,2-dihexadec-9-enoylglycerol ⇌ CMP + Phosphatidylglycerophosphate dihexadec-9-enoyl | cytosol | 2.7.8.5 | UCH003_RS06600 and UCH003_RS05835 | -
phosphatidylglycerol phosphate phosphatase (n-C16:1) | H2O + Phosphatidylglycerophosphate dihexadec-9-enoyl → Phosphate + H+ + Phosphatidylglycerol dihexadec-9-enoyl | cytosol | 3.1.3.27 | UCH003_RS03510 | -
diacylglycerol kinase (n-C16:1) | ATP + 1,2-Diacyl-sn-glycerol dihexadec-9-enoyl ⇌ ADP + 1,2-dihexadec-9-enoyl-sn-glycerol 3-phosphate | cytosol | 2.7.1.107 | UCH003_RS13260 | -
glycerol-3-phosphate acyltransferase (C16:0) | 2 H+ + Glycerol-3-phosphate + Palmitoyl-ACP → ACP + 1-hexadecanoyl-sn-glycerol 3-phosphate | cytosol | 2.3.1.15 | UCH003_RS12585 and UCH003_RS12540 | -
1-hexadecanoyl-sn-glycerol 3-phosphate O-acyltransferase (n-C16:0) | H+ + Palmitoyl-ACP + 1-hexadecanoyl-sn-glycerol 3-phosphate → ACP + 1,2-dihexadecanoyl-sn-glycerol 3-phosphate | cytosol | 2.3.1.51 | UCH003_RS05260 and UCH003_RS06590 | -